De Novo Triacylglycerol Biosynthesis TG(21:0/i-17:0/i-22:0) (SMP0109737, PW110780)

Organism: Bos taurus
Category: Metabolic

Summary:
A triglyceride (TG, triacylglycerol, TAG, or triacylglyceride) is an ester derived from glycerol and three fatty acids. Triglycerides are the main constituents of body fat in humans and other animals, as well as vegetable fat. They are also present in the blood to enable the bidirectional transference of adipose fat and blood glucose from the liver, and are a major component of human skin oils (Wikipedia). De novo biosynthesis of triglycerides is also known as the phosphatidic acid pathway, and it is mainly associated with the liver and adipose tissue. All membrane-localized enzymes are coloured dark green in the image. First, dihydroxyacetone phosphate (or glycerone phosphate) from glycolysis is used by the cytosolic enzyme glycerol-3-phosphate dehydrogenase [NAD(+)] to synthesize sn-glycerol 3-phosphate. Second, the mitochondrial outer membrane enzyme glycerol-3-phosphate acyltransferase esterifies an acyl-group to the sn-1 position of sn-glycerol 3-phosphate to form 1-acyl-sn-glycerol 3-phosphate (lysophosphatidic acid or LPA). The next three steps are localized to the endoplasmic reticulum membrane. The enzyme 1-acyl-sn-glycerol-3-phosphate acyltransferase converts LPA into phosphatidic acid (1,2-diacyl-sn-glycerol 3-phosphate) by esterifying an acyl-group to the sn-2 position of the glycerol backbone. Next, magnesium-dependent phosphatidate phosphatase catalyzes the conversion of phosphatidic acid into diacylglycerol. Last, the enzyme diacylglycerol O-acyltransferase synthesizes triacylglycerol from diacylglycerol and a fatty acyl-CoA.

Reactions:
1. NADH + Dihydroxyacetone phosphate + Hydrogen Ion => NAD + Glycerol 3-phosphate; catalysed by Glycerol-3-phosphate dehydrogenase [NAD(+)], cytoplasmic (GPD1)
2. Heneicosanoyl-CoA + Glycerol 3-phosphate => Coenzyme A + LPA(21:0/0:0); catalysed by Dihydroxyacetone phosphate acyltransferase (GNPAT)
3. Transport: LPA(21:0/0:0) [Mitochondrial Outer Membrane] => LPA(21:0/0:0) [Endoplasmic Reticulum Membrane]
4. LPA(21:0/0:0) + Isoheptadecanoyl-CoA => Coenzyme A + PA(21:0/i-17:0); catalysed by 1-acyl-sn-glycerol-3-phosphate acyltransferase alpha (AGPAT1)
5. Water + PA(21:0/i-17:0) => DG(21:0/i-17:0/0:0) + Phosphate; catalysed by Lipin 1 (LPIN1)
6. DG(21:0/i-17:0/0:0) + Isodocosanoyl-CoA => Coenzyme A + TG(21:0/i-17:0/i-22:0); catalysed by Diacylglycerol O-acyltransferase 1 (DGAT1)

Linked pathways:
Glycolysis via Dihydroxyacetone phosphate

Proteins:
Glycerol-3-phosphate dehydrogenase [NAD(+)], cytoplasmic (GPD1, Q5EA88); Dihydroxyacetone phosphate acyltransferase (GNPAT, A4IF87); Lipin 1 (LPIN1, E1BPE8); Diacylglycerol O-acyltransferase 1 (DGAT1, Q8MK44); 1-acyl-sn-glycerol-3-phosphate acyltransferase alpha (AGPAT1, Q95JH2)

Metabolites:
Coenzyme A; DG(21:0/i-17:0/0:0); Dihydroxyacetone phosphate; Glycerol 3-phosphate; Heneicosanoyl-CoA; Hydrogen Ion; Isodocosanoyl-CoA; Isoheptadecanoyl-CoA; LPA(21:0/0:0); NAD; NADH; PA(21:0/i-17:0); Phosphate; TG(21:0/i-17:0/i-22:0); Water